One subsystem of 598 (SBRG/Pseudomonas_putida_GEMs), a genome-scale metabolic model of an organism or community that the file does not name: 7 reactions and 12 genes.
The model file names no subsystems; reactions are grouped by the subsystem or pathway that their identifiers have in BiGG, VMH, KEGG or MetaCyc, so a group may be only a fragment of its pathway.

- Isocitrate -> Glyoxylate + Succinate in the cytosol. Isocitrate lyase (EC 4.1.3.1), encoded by 12633_03718.
- Acetyl-CoA + Glyoxylate + H2O -> CoA + H+ + L-Malate in the cytosol. malate synthase (EC 4.1.3.2), encoded by PP_0356 or 12633_03314.
- L-Malate + NADP+ -> CO2 + NADPH + Pyruvate in the cytosol. malic enzyme NADP (EC 1.1.1.40), encoded by PP_5085.
- H2O + Diphosphate -> H+ + 2 Phosphate in the cytosol. inorganic diphosphatase (EC 3.6.1.1), encoded by PP_0538 or PP_1620 or PP_5216 or 12633_01467.
- H2O + Inorganic triphosphate -> H+ + Phosphate + Diphosphate in the cytosol. inorganic triphosphatase (EC 3.6.1.1), encoded by PP_5216 or 12633_05312.
- CO2 + H2O + Phosphoenolpyruvate -> H+ + Oxaloacetate + Phosphate in the cytosol. phosphoenolpyruvate carboxylase (EC 4.1.1.31), encoded by 12633_01131.
- ATP + Oxaloacetate -> ADP + CO2 + Phosphoenolpyruvate in the cytosol. phosphoenolpyruvate carboxykinase (EC 4.1.1.49), encoded by PP_0253 or 12633_00274.

Genes: 12633_03718, PP_0356, 12633_03314, PP_5085, PP_0538, PP_1620, PP_5216, 12633_01467, 12633_05312, 12633_01131, PP_0253, 12633_00274

Subsystem: Anaplerotic Reactions